Cell Envelope Biosynthesis in an organism or community that the file does not name
Subsystem of E. coli iJR904 (bioasp/meneco-pp), a genome-scale metabolic model of an organism or community that the file does not name. It holds 107 reactions.
The model file names no subsystems; reactions are grouped by the subsystem or pathway that their identifiers have in BiGG, VMH, KEGG or MetaCyc, so a group may be only a fragment of its pathway.

reaction | equation | compartment | EC | gene rule | PMID
3-oxoacyl-[acyl-carrier-protein] reductase (n-C18:0) | 3-Oxooctadecanoyl-[acyl-carrier protein] + H+ + NADPH ⇌ (R)-3-Hydroxyoctadecanoyl-[acyl-carrier protein] + NADP+ | cytosol | 1.1.1.100 | - | -
3-oxoacyl-[acyl-carrier-protein] reductase (n-C4:0) | Acetoacetyl-ACP + H+ + NADPH ⇌ NADP+ + (3R)-3-Hydroxyacyl-[acyl-carrier protein] | cytosol | 1.1.1.100 | - | -
3-oxoacyl-[acyl-carrier-protein] synthase (n-C12:1) | Cis-dec-3-enoyl-[acyl-carrier protein] (n-C10:1) + H+ + Malonyl-[acyl-carrier protein] → CO2 + ACP + 3-oxo-cis-dodec-5-enoyl-[acyl-carrier protein] | cytosol | 2.3.1.41 | - | -
3-oxoacyl-[acyl-carrier-protein] reductase (n-C12:1) | 3-oxo-cis-dodec-5-enoyl-[acyl-carrier protein] + H+ + NADPH → NADP+ + (R)-3-hydroxy-cis-dodec-5-enoyl-[acyl-carrier protein] | cytosol | 1.1.1.100 | - | -
3-hydroxyacyl-[acyl-carrier-protein] dehydratase (n-C12:1) | (R)-3-hydroxy-cis-dodec-5-enoyl-[acyl-carrier protein] → Trans-3-cis-5-dodecenoyl-[acyl-carrier protein] + H2O | cytosol | 4.2.1.61 | - | -
Enoyl-[acyl-carrier-protein] reductase (NADH) (n-C12:1) | H+ + NADH + Trans-3-cis-5-dodecenoyl-[acyl-carrier protein] → Cis-dodec-5-enoyl-[acyl-carrier protein] (n-C12:1) + NAD+ | cytosol | 1.3.1.9 | - | -
3-oxoacyl-[acyl-carrier-protein] synthase (n-C14:1) | Cis-dodec-5-enoyl-[acyl-carrier protein] (n-C12:1) + H+ + Malonyl-[acyl-carrier protein] → CO2 + 3-oxo-cis-myristol-7-eoyl-[acyl-carrier protein] + ACP | cytosol | 2.3.1.41 | - | -
3-oxoacyl-[acyl-carrier-protein] reductase (n-C14:1) | 3-oxo-cis-myristol-7-eoyl-[acyl-carrier protein] + H+ + NADPH → NADP+ + (R)-3-hydroxy-cis-myristol-7-eoyl-[acyl-carrier protein] | cytosol | 1.1.1.100 | - | -
3-hydroxyacyl-[acyl-carrier-protein] dehydratase (n-C14:1) | (R)-3-hydroxy-cis-myristol-7-eoyl-[acyl-carrier protein] → H2O + Trans-3-cis-7-myristoleoyl-[acyl-carrier protein] | cytosol | 4.2.1.61 | - | -
Enoyl-[acyl-carrier-protein] reductase (NADH) (n-C14:1) | H+ + NADH + Trans-3-cis-7-myristoleoyl-[acyl-carrier protein] → Cis-tetradec-7-enoyl-[acyl-carrier protein] (n-C14:1) + NAD+ | cytosol | 1.3.1.9 | - | -
3-oxoacyl-[acyl-carrier-protein] synthase (n-C16:1) | H+ + Malonyl-[acyl-carrier protein] + Cis-tetradec-7-enoyl-[acyl-carrier protein] (n-C14:1) → CO2 + 3-oxo-cis-palm-9-eoyl-[acyl-carrier protein] + ACP | cytosol | 2.3.1.41 | - | -
3-oxoacyl-[acyl-carrier-protein] reductase (n-C16:1) | 3-oxo-cis-palm-9-eoyl-[acyl-carrier protein] + H+ + NADPH → NADP+ + (R)-3-hydroxy-cis-palm-9-eoyl-[acyl-carrier protein] | cytosol | 1.1.1.100 | - | -
3-hydroxyacyl-[acyl-carrier-protein] dehydratase (n-C16:1) | (R)-3-hydroxy-cis-palm-9-eoyl-[acyl-carrier protein] → H2O + Trans-3-cis-9-palmitoleoyl-[acyl-carrier protein] | cytosol | 4.2.1.61 | - | -
Enoyl-[acyl-carrier-protein] reductase (NADH) (n-C16:1) | H+ + NADH + Trans-3-cis-9-palmitoleoyl-[acyl-carrier protein] → Cis-hexadec-9-enoyl-[acyl-carrier protein] (n-C16:1) + NAD+ | cytosol | 1.3.1.9 | - | -
3-oxoacyl-[acyl-carrier-protein] synthase (n-C18:1) | H+ + Cis-hexadec-9-enoyl-[acyl-carrier protein] (n-C16:1) + Malonyl-[acyl-carrier protein] → CO2 + 3-oxo-cis-vacc-11-enoyl-[acyl-carrier protein] + ACP | cytosol | 2.3.1.179 | - | -
3-oxoacyl-[acyl-carrier-protein] reductase (n-C18:1) | 3-oxo-cis-vacc-11-enoyl-[acyl-carrier protein] + H+ + NADPH → NADP+ + (R)-3-hydroxy-cis-vacc-11-enoyl-[acyl-carrier protein] | cytosol | 1.1.1.100 | - | -
3-hydroxyacyl-[acyl-carrier-protein] dehydratase (n-C18:1) | (R)-3-hydroxy-cis-vacc-11-enoyl-[acyl-carrier protein] → H2O + Trans-3-cis-11-vacceoyl-[acyl-carrier protein] | cytosol | 4.2.1.61 | - | -
Enoyl-[acyl-carrier-protein] reductase (NADH) (n-C18:1) | H+ + NADH + Trans-3-cis-11-vacceoyl-[acyl-carrier protein] → Cis-octadec-11-enoyl-[acyl-carrier protein] (n-C18:1) + NAD+ | cytosol | 1.3.1.9 | - | -
Enoyl-[acyl-carrier-protein] reductase (NADPH) (n-C18:1) | H+ + NADPH + Trans-3-cis-11-vacceoyl-[acyl-carrier protein] → Cis-octadec-11-enoyl-[acyl-carrier protein] (n-C18:1) + NADP+ | cytosol | 1.3.1.10 | - | -
Acyl-[acyl-carrier-protein] synthetase (n-C14:0) | ACP + ATP C10H12N5O13P3 + Tetradecanoate (n-C14:0) → Diphosphate + Myristoyl-ACP (n-C14:0ACP) + AMP C10H12N5O7P | cytosol | 6.2.1.20 | - | -
3-oxoacyl-[acyl-carrier-protein] synthase (n-C16:0) | H+ + Malonyl-[acyl-carrier protein] + Myristoyl-ACP (n-C14:0ACP) → CO2 + ACP + 3-Oxohexadecanoyl-[acyl-carrier protein] | cytosol | 2.3.1.86 | - | -
3-oxoacyl-[acyl-carrier-protein] reductase (n-C16:0) | 3-Oxohexadecanoyl-[acyl-carrier protein] + H+ + NADPH ⇌ R-3-hydroxypalmitoyl-[acyl-carrier protein] + NADP+ | cytosol | 1.1.1.100, 2.3.1.-, 2.3.1.85 | - | -
3-hydroxyacyl-[acyl-carrier-protein] dehydratase (n-C16:0) | R-3-hydroxypalmitoyl-[acyl-carrier protein] → H2O + Trans-Hexadec-2-enoyl-[acyl-carrier protein] | cytosol | 2.3.1.-, 2.3.1.85, 2.3.1.86 | - | -
Enoyl-[acyl-carrier-protein] reductase (NADPH) (n-C16:0) | H+ + NADPH + Trans-Hexadec-2-enoyl-[acyl-carrier protein] → NADP+ + Palmitoyl-ACP (n-C16:0ACP) | cytosol | 1.3.1.10 | - | -
Fatty-acyl-ACP hydrolase | H2O + Palmitoyl-ACP (n-C16:0ACP) → H+ + Hexadecanoate (n-C16:0) + ACP | cytosol | 3.1.2.14 | - | -
Acyl-[acyl-carrier-protein] synthetase  (n-C14:1) | ACP + ATP C10H12N5O13P3 + Tetradecenoate (n-C14:1) → Cis-tetradec-7-enoyl-[acyl-carrier protein] (n-C14:1) + Diphosphate + AMP C10H12N5O7P | cytosol | 6.2.1.20 | - | -
Fatty-acyl-ACP hydrolase | H2O + Cis-tetradec-7-enoyl-[acyl-carrier protein] (n-C14:1) → H+ + ACP + Tetradecenoate (n-C14:1) | cytosol | 3.1.2.14 | - | -
Acyl-[acyl-carrier-protein] synthetase  (n-C16:0) | ACP + ATP C10H12N5O13P3 + Hexadecanoate (n-C16:0) → Palmitoyl-ACP (n-C16:0ACP) + Diphosphate + AMP C10H12N5O7P | cytosol | 6.2.1.20 | - | -
Acyl-[acyl-carrier-protein] synthetase  (n-C16:1) | ACP + ATP C10H12N5O13P3 + Hexadecenoate (n-C16:1) → Cis-hexadec-9-enoyl-[acyl-carrier protein] (n-C16:1) + Diphosphate + AMP C10H12N5O7P | cytosol | - | - | -
Fatty-acyl-ACP hydrolase | H2O + Cis-hexadec-9-enoyl-[acyl-carrier protein] (n-C16:1) → H+ + Hexadecenoate (n-C16:1) + ACP | cytosol | 3.1.2.14 | - | -
Acyl-[acyl-carrier-protein] synthetase  (n-C18:1) | ACP + ATP C10H12N5O13P3 + Octadecenoate (n-C18:1) → Cis-octadec-11-enoyl-[acyl-carrier protein] (n-C18:1) + Diphosphate + AMP C10H12N5O7P | cytosol | - | - | -
Acyl-[acyl-carrier-protein] synthetase  (n-C18:0) | ACP + ATP C10H12N5O13P3 + Octadecanoate (n-C18:0) → Diphosphate + AMP C10H12N5O7P + Octadecanoyl-ACP (n-C18:0ACP) | cytosol | 6.2.1.20 | - | -
Acyl-[acyl-carrier-protein] synthetase  (n-C12:0) | ACP + ATP C10H12N5O13P3 + Dodecanoate (n-C12:0) → Dodecanoyl-ACP (n-C12:0ACP) + Diphosphate + AMP C10H12N5O7P | cytosol | 6.2.1. | - | -
3-oxoacyl-[acyl-carrier-protein] synthase (n-C14:0) | Dodecanoyl-ACP (n-C12:0ACP) + H+ + Malonyl-[acyl-carrier protein] → CO2 + ACP + 3-Oxotetradecanoyl-[acyl-carrier protein] | cytosol | 2.3.1.86 | - | -
3-oxoacyl-[acyl-carrier-protein] reductase (n-C14:0) | 3-Oxotetradecanoyl-[acyl-carrier protein] + H+ + NADPH ⇌ (R)-3-Hydroxytetradecanoyl-[acyl-carrier protein] + NADP+ | cytosol | 1.1.1.100, 2.3.1.-, 2.3.1.85 | - | -
Acyl-[acyl-carrier-protein] synthetase  (n-C10:0) | ACP + ATP C10H12N5O13P3 + Decanoate (n-C10:0) → Decanoyl-ACP (n-C10:0ACP) + Diphosphate + AMP C10H12N5O7P | cytosol | 6.2.1.20 | - | -
3-oxoacyl-[acyl-carrier-protein] synthase (n-C12:0) | Decanoyl-ACP (n-C10:0ACP) + H+ + Malonyl-[acyl-carrier protein] → CO2 + ACP + 3-Oxododecanoyl-[acyl-carrier protein] | cytosol | 2.3.1.86 | - | -
3-oxoacyl-[acyl-carrier-protein] reductase (n-C12:0) | 3-Oxododecanoyl-[acyl-carrier protein] + H+ + NADPH ⇌ NADP+ + (R)-3-Hydroxydodecanoyl-[acyl-carrier protein] | cytosol | 1.1.1.100, 2.3.1.-, 2.3.1.85 | - | -
3-hydroxyacyl-[acyl-carrier-protein] dehydratase (n-C12:0) | (R)-3-Hydroxydodecanoyl-[acyl-carrier protein] → Trans-Dodec-2-enoyl-[acyl-carrier protein] + H2O | cytosol | 2.3.1.-, 2.3.1.85, 2.3.1.86 | - | -
Enoyl-[acyl-carrier-protein] reductase (NADH) (n-C12:0) | H+ + NADH + Trans-Dodec-2-enoyl-[acyl-carrier protein] → Dodecanoyl-ACP (n-C12:0ACP) + NAD+ | cytosol | 2.3.1.- | - | -
Fatty-acyl-ACP hydrolase | Dodecanoyl-ACP (n-C12:0ACP) + H2O → Dodecanoate (n-C12:0) + H+ + ACP | cytosol | 3.1.2.21 | - | -
Acyl-[acyl-carrier-protein] synthetase  (n-C8:0) | ACP + ATP C10H12N5O13P3 + Octanoate (n-C8:0) → Octanoyl-ACP (n-C8:0ACP) + Diphosphate + AMP C10H12N5O7P | cytosol | 6.2.1. | - | -
3-oxoacyl-[acyl-carrier-protein] synthase (n-C10:0) | H+ + Malonyl-[acyl-carrier protein] + Octanoyl-ACP (n-C8:0ACP) → CO2 + ACP + 3-Oxodecanoyl-[acyl-carrier protein] | cytosol | 2.3.1.86 | - | -
3-oxoacyl-[acyl-carrier-protein] reductase (n-C10:0) | 3-Oxodecanoyl-[acyl-carrier protein] + H+ + NADPH ⇌ NADP+ + (R)-3-Hydroxydecanoyl-[acyl-carrier protein] | cytosol | 1.1.1.100, 2.3.1.-, 2.3.1.85 | - | -
3-hydroxyacyl-[acyl-carrier-protein] dehydratase (n-C10:0) | (R)-3-Hydroxydecanoyl-[acyl-carrier protein] → H2O + Trans-Dec-2-enoyl-[acyl-carrier protein] | cytosol | 2.3.1.-, 2.3.1.85, 2.3.1.86 | - | -
Enoyl-[acyl-carrier-protein] reductase (NADH) (n-C10:0) | H+ + NADH + Trans-Dec-2-enoyl-[acyl-carrier protein] → Decanoyl-ACP (n-C10:0ACP) + NAD+ | cytosol | 2.3.1.- | - | -
Enoyl-[acyl-carrier-protein] reductase (NADPH) (n-C10:0) | H+ + NADPH + Trans-Dec-2-enoyl-[acyl-carrier protein] → NADP+ + Decanoyl-ACP (n-C10:0ACP) | cytosol | 2.3.1.86 | - | -
Enoyl-[acyl-carrier-protein] reductase (NADPH) (n-C12:0) | H+ + NADPH + Trans-Dodec-2-enoyl-[acyl-carrier protein] → NADP+ + Dodecanoyl-ACP (n-C12:0ACP) | cytosol | 2.3.1.86 | - | -
Fatty-acyl-ACP hydrolase | H2O + Myristoyl-ACP (n-C14:0ACP) → H+ + Tetradecanoate (n-C14:0) + ACP | cytosol | 3.1.2.14 | - | -
Enoyl-[acyl-carrier-protein] reductase (NADPH) (n-C16:1) | H+ + NADPH + Trans-3-cis-9-palmitoleoyl-[acyl-carrier protein] → NADP+ + Cis-hexadec-9-enoyl-[acyl-carrier protein] (n-C16:1) | cytosol | 1.3.1.10 | - | -
Enoyl-[acyl-carrier-protein] reductase (NADPH) (n-C14:1) | H+ + NADPH + Trans-3-cis-7-myristoleoyl-[acyl-carrier protein] → NADP+ + Cis-tetradec-7-enoyl-[acyl-carrier protein] (n-C14:1) | cytosol | 1.3.1.10 | - | -
D-alanine-D-alanine ligase (reversible) | 2 ala-D + ATP C10H12N5O13P3 ⇌ ADP C10H12N5O10P2 + H+ + D-Alanyl-D-alanine + Phosphate | cytosol | 6.3.2.4 | - | -
UDP-N-acetylmuramoyl-L-alanyl-D-glutamyl-meso-2,6-diaminopimeloyl-D-alanyl-D-alanine synthetase | D-Alanyl-D-alanine + ATP C10H12N5O13P3 + UDP-N-acetylmuramoyl-L-alanyl-D-gamma-glutamyl-meso-2,6-diaminopimelate → ADP C10H12N5O10P2 + H+ + Phosphate + UDP-N-acetylmuramoyl-L-alanyl-D-glutamyl-meso-2,6-diaminopimeloyl-D-alanyl-D-alanine | cytosol | 6.3.2.10 | - | -
Phospho-N-acetylmuramoyl-pentapeptide-transferase (meso-2,6-diaminopimelate) | Undecaprenyl phosphate + UDP-N-acetylmuramoyl-L-alanyl-D-glutamyl-meso-2,6-diaminopimeloyl-D-alanyl-D-alanine → Undecaprenyl-diphospho-N-acetylmuramoyl-L-alanyl-D-glutamyl-meso-2,6-diaminopimeloyl-D-alanyl-D-alanine + UMP C9H11N2O9P | cytosol | 2.7.8.13 | - | -
UDP-N-acetylglucosamine-N-acetylmuramyl-(pentapeptide)pyrophosphoryl-undecaprenol N-acetylglucosamine transferase | UDP-N-acetyl-D-glucosamine + Undecaprenyl-diphospho-N-acetylmuramoyl-L-alanyl-D-glutamyl-meso-2,6-diaminopimeloyl-D-alanyl-D-alanine → H+ + Undecaprenyl-diphospho-N-acetylmuramoyl-(N-acetylglucosamine)-L-ala-D-glu-meso-2,6-diaminopimeloyl-D-ala-D-ala + UDP C9H11N2O12P2 | cytosol | 2.4.1.227 | - | -
Enoyl-[acyl-carrier-protein] reductase (NADPH) (n-C14:0) | H+ + NADPH + Trans-Tetradec-2-enoyl-[acyl-carrier protein] → NADP+ + Myristoyl-ACP (n-C14:0ACP) | cytosol | 2.3.1.86 | - | -
Enoyl-[acyl-carrier-protein] reductase (NADH) (n-C18:0) | H+ + NADH + Trans-octadec-2-enoyl-[acyl-carrier protein] → NAD+ + Octadecanoyl-ACP (n-C18:0ACP) | cytosol | 1.3.1.9 | - | -
Enoyl-[acyl-carrier-protein] reductase (NADPH) (n-C18:0) | H+ + NADPH + Trans-octadec-2-enoyl-[acyl-carrier protein] → NADP+ + Octadecanoyl-ACP (n-C18:0ACP) | cytosol | 1.3.1.10 | - | -
Enoyl-[acyl-carrier-protein] reductase (NADH) (n-C4:0) | But-2-enoyl-[acyl-carrier protein] + H+ + NADH → Butyryl-ACP (n-C4:0ACP) + NAD+ | cytosol | 2.3.1.- | - | -
3-oxoacyl-[acyl-carrier-protein] synthase (n-C6:0) | Butyryl-ACP (n-C4:0ACP) + H+ + Malonyl-[acyl-carrier protein] → CO2 + ACP + 3-Oxohexanoyl-[acyl-carrier protein] | cytosol | 2.3.1.86 | - | -
3-oxoacyl-[acyl-carrier-protein] reductase (n-C6:0) | 3-Oxohexanoyl-[acyl-carrier protein] + H+ + NADPH ⇌ NADP+ + (R)-3-Hydroxyhexanoyl-[acyl-carrier protein] | cytosol | 1.1.1.100, 2.3.1.-, 2.3.1.85 | - | -
3-hydroxyacyl-[acyl-carrier-protein] dehydratase (n-C6:0) | (R)-3-Hydroxyhexanoyl-[acyl-carrier protein] → Trans-Hex-2-enoyl-[acyl-carrier protein] + H2O | cytosol | 2.3.1.-, 2.3.1.85, 2.3.1.86 | - | -
Enoyl-[acyl-carrier-protein] reductase (NADH) (n-C6:0) | H+ + NADH + Trans-Hex-2-enoyl-[acyl-carrier protein] → NAD+ + Hexanoyl-ACP (n-C6:0ACP) | cytosol | 2.3.1.- | - | -
3-oxoacyl-[acyl-carrier-protein] synthase (n-C8:0) | H+ + Hexanoyl-ACP (n-C6:0ACP) + Malonyl-[acyl-carrier protein] → CO2 + ACP + 3-Oxooctanoyl-[acyl-carrier protein] | cytosol | 2.3.1.86 | - | -
Enoyl-[acyl-carrier-protein] reductase (NADPH) (n-C6:0) | H+ + NADPH + Trans-Hex-2-enoyl-[acyl-carrier protein] → NADP+ + Hexanoyl-ACP (n-C6:0ACP) | cytosol | 2.3.1.86 | - | -
Enoyl-[acyl-carrier-protein] reductase (NADPH) (n-C4:0) | But-2-enoyl-[acyl-carrier protein] + H+ + NADPH → NADP+ + Butyryl-ACP (n-C4:0ACP) | cytosol | 2.3.1.86 | - | -
Enoyl-[acyl-carrier-protein] reductase (NADH) (n-C8:0) | H+ + NADH + Trans-Oct-2-enoyl-[acyl-carrier protein] → Octanoyl-ACP (n-C8:0ACP) + NAD+ | cytosol | 2.3.1.- | - | -
Enoyl-[acyl-carrier-protein] reductase (NADPH) (n-C8:0) | H+ + NADPH + Trans-Oct-2-enoyl-[acyl-carrier protein] → NADP+ + Octanoyl-ACP (n-C8:0ACP) | cytosol | 2.3.1.86 | - | -
Fatty-acid-CoA thioesterase (tetradecanoate) | H2O + Tetradecanoyl-CoA (n-C14:0CoA) → H+ + Tetradecanoate (n-C14:0) + CoA | cytosol | 3.1.2.2 | - | -
Fatty-acid-CoA ligase (tetradecenoate transport via vectoral Co-A coupling) | ATP C10H12N5O13P3 [cytosol] + CoA [cytosol] + H+ [periplasm] + Tetradecenoate (n-C14:1) [periplasm] → Tetradecenoyl-CoA (n-C14:1CoA) [cytosol] + H+ [cytosol] + Diphosphate [cytosol] + AMP C10H12N5O7P [cytosol] | several | - | - | -
Fatty-acid-CoA thioesterase (tetradecenoate) | H2O + Tetradecenoyl-CoA (n-C14:1CoA) → H+ + Tetradecenoate (n-C14:1) + CoA | cytosol | - | - | -
Fatty-acid-CoA ligase (hexadecanoate transport via vectoral Co-A coupling) | ATP C10H12N5O13P3 [cytosol] + CoA [cytosol] + H+ [periplasm] + Hexadecanoate (n-C16:0) [periplasm] → H+ [cytosol] + Palmitoyl-CoA (n-C16:0CoA) [cytosol] + Diphosphate [cytosol] + AMP C10H12N5O7P [cytosol] | several | - | - | -
Fatty-acid-CoA thioesterase (hexadecanoate) | H2O + Palmitoyl-CoA (n-C16:0CoA) → H+ + Hexadecanoate (n-C16:0) + CoA | cytosol | 3.1.2.2, 3.1.2.22 | - | -
Fatty-acid-CoA ligase (hexadecenoate transport via vectoral Co-A coupling) | ATP C10H12N5O13P3 [cytosol] + CoA [cytosol] + H+ [periplasm] + Hexadecenoate (n-C16:1) [periplasm] → H+ [cytosol] + Hexadecenoyl-CoA (n-C16:1CoA) [cytosol] + Diphosphate [cytosol] + AMP C10H12N5O7P [cytosol] | several | - | - | -
Fatty-acid-CoA thioesterase (hexadecenoate) | H2O + Hexadecenoyl-CoA (n-C16:1CoA) → H+ + Hexadecenoate (n-C16:1) + CoA | cytosol | - | - | -
Fatty-acid-CoA ligase (octadecanoate transport via vectoral Co-A coupling) | ATP C10H12N5O13P3 [cytosol] + CoA [cytosol] + H+ [periplasm] + Octadecanoate (n-C18:0) [periplasm] → Stearoyl-CoA (n-C18:0CoA) [cytosol] + H+ [cytosol] + Diphosphate [cytosol] + AMP C10H12N5O7P [cytosol] | several | - | - | -
Fatty-acid-CoA thioesterase (octadecanoate) | H2O + Stearoyl-CoA (n-C18:0CoA) → H+ + Octadecanoate (n-C18:0) + CoA | cytosol | 3.1.2.2 | - | -
Fatty-acid-CoA ligase (octadecenoate transport via vectoral Co-A coupling) | ATP C10H12N5O13P3 [cytosol] + CoA [cytosol] + H+ [periplasm] + Octadecenoate (n-C18:1) [periplasm] → H+ [cytosol] + Octadecenoyl-CoA (n-C18:1CoA) [cytosol] + Diphosphate [cytosol] + AMP C10H12N5O7P [cytosol] | several | - | - | -
Fatty-acid-CoA ligase (hexanoate transport via vectoral Co-A coupling) | ATP C10H12N5O13P3 [cytosol] + CoA [cytosol] + H+ [periplasm] + Hexanoate (n-C6:0) [periplasm] → H+ [cytosol] + Hexanoyl-CoA (n-C6:0CoA) [cytosol] + Diphosphate [cytosol] + AMP C10H12N5O7P [cytosol] | several | - | - | -
Fatty-acid-CoA thioesterase (hexanoate) | H2O + Hexanoyl-CoA (n-C6:0CoA) → Hexanoate (n-C6:0) + H+ + CoA | cytosol | - | - | -
Fatty-acid-CoA ligase (octanoate transport via vectoral Co-A coupling) | ATP C10H12N5O13P3 [cytosol] + CoA [cytosol] + H+ [periplasm] + Octanoate (n-C8:0) [periplasm] → Octanoyl-CoA (n-C8:0CoA) [cytosol] + H+ [cytosol] + Diphosphate [cytosol] + AMP C10H12N5O7P [cytosol] | several | - | - | -
Glucosamine-1-phosphate N-acetyltransferase | Acetyl-CoA + D-Glucosamine 1-phosphate → H+ + N-Acetyl-D-glucosamine 1-phosphate + CoA | cytosol | 2.3.1.157, 2.3.1.4 | - | -
UDP-N-acetylglucosamine diphosphorylase | N-Acetyl-D-glucosamine 1-phosphate + H+ + UTP C9H11N2O15P3 → UDP-N-acetyl-D-glucosamine + Diphosphate | cytosol | 2.7.7.23 | - | -
UDP-N-acetylglucosamine:undecaprenylphosphate N-acetylglucosamine -1-phosphate transferase | UDP-N-acetyl-D-glucosamine + Undecaprenyl phosphate → Undecaprenyl diphospho N-acetyl-glucosamine + UMP C9H11N2O9P | cytosol | - | - | -
UDP-N-acetylglucosamine 2-epimerase | UDP-N-acetyl-D-glucosamine ⇌ UDP-N-acetyl-D-mannosamine | cytosol | 5.1.3.14 | - | -
Glucose-1-phosphate thymidylyltransferase | DTTP C10H13N2O14P3 + D-Glucose 1-phosphate + H+ → DTDPglucose + Diphosphate | cytosol | 2.7.7.24 | - | -
DTDPglucose 4,6-dehydratase | DTDPglucose → H2O + DTDP-4-dehydro-6-deoxy-D-glucose | cytosol | 4.2.1.46 | - | -
DTDP-4-amino-4,6-dideoxy-D-glucose transaminase | DTDP-4-dehydro-6-deoxy-D-glucose + glu-L → 2-Oxoglutarate + DTDP-4-amino-4,6-dideoxy-D-galactose | cytosol | 2.6.1.59 | - | -
DTDP-4-amino-4,6-dideoxy-D-glucose acetyltransferase | Acetyl-CoA + DTDP-4-amino-4,6-dideoxy-D-galactose → H+ + CoA + DTDP-4-acetamido-4,6-dideoxy-D-galactose | cytosol | 2.3.1.210 | - | -
DTDP-4-dehydrorhamnose 3,5-epimerase | DTDP-4-dehydro-6-deoxy-D-glucose → DTDP-4-dehydro-6-deoxy-L-mannose | cytosol | 5.1.3.13 | - | -
UTP-glucose-1-phosphate uridylyltransferase (irreversible) | D-Glucose 1-phosphate + H+ + UTP C9H11N2O15P3 → UDPglucose + Diphosphate | cytosol | 2.7.7.64, 2.7.7.9 | - | -
UDPglucose 6-dehydrogenase | H2O + 2 NAD+ + UDPglucose → 3 H+ + UDP-D-glucuronate + 2 NADH | cytosol | 1.1.1.22 | - | -
Glutamate racemase | glu-D ⇌ glu-L | cytosol | 5.1.1.3 | - | -
Myo-inositol 1-phosphatase | H2O + mi1p-D → Myo-Inositol + Phosphate | cytosol | 3.1.3.25 | - | -
UDP-N-acetylenolpyruvoylglucosamine reductase | H+ + NADPH + UDP-N-acetyl-3-O-(1-carboxyvinyl)-D-glucosamine → NADP+ + UDP-N-acetylmuramate | cytosol | 1.3.1.98 | - | -
UDP-N-acetylmuramoyl-L-alanine synthetase | ala-L + ATP C10H12N5O13P3 + UDP-N-acetylmuramate → ADP C10H12N5O10P2 + H+ + Phosphate + UDP-N-acetylmuramoyl-L-alanine | cytosol | 6.3.2.8 | - | -
UDP-N-acetylmuramoyl-L-alanyl-D-glutamate synthetase | ATP C10H12N5O13P3 + glu-D + UDP-N-acetylmuramoyl-L-alanine → UDP-N-acetylmuramoyl-L-alanyl-D-glutamate + ADP C10H12N5O10P2 + H+ + Phosphate | cytosol | 6.3.2.9 | - | -
UDP-N-acetylmuramoyl-L-alanyl-D-glutamyl-meso-2,6-diaminopimelate synthetase | Meso-2,6-Diaminoheptanedioate + ATP C10H12N5O13P3 + UDP-N-acetylmuramoyl-L-alanyl-D-glutamate → ADP C10H12N5O10P2 + H+ + UDP-N-acetylmuramoyl-L-alanyl-D-gamma-glutamyl-meso-2,6-diaminopimelate + Phosphate | cytosol | 6.3.2.13 | - | -
Undecaprenyl-diphosphatase | H2O + Undecaprenyl diphosphate → H+ + Undecaprenyl phosphate + Phosphate | cytosol | - | - | -
Undecaprenyl-diphosphatase (periplasm) | H2O + Undecaprenyl diphosphate → Phosphate + Undecaprenyl phosphate + H+ | periplasm | - | - | -
UDPgalactopyranose mutase | UDPgalactose → UDP-D-galacto-1,4-furanose | cytosol | 5.4.99.9 | - | -
GDP-4-dehydro-6-deoxy-D-mannose epimerase | GDP-4-dehydro-6-deoxy-D-mannose → GDP-4-oxo-L-fucose | cytosol | 5 | - | -
GDP-4-oxo-L-fucose reductase | GDP-4-oxo-L-fucose + H+ + NADPH → NADP+ + GDP-L-fucose | cytosol | 1.1.1.271 | - | -
GDP-mannose mannosyl hydrolase | GDP-D-mannose + H2O → H+ + D-Mannose + GDP C10H12N5O11P2 | cytosol | - | - | -
GDP-mannose phyrophosphatase | GDP-D-mannose + H2O → D-Mannose 1-phosphate + 2 H+ + GMP C10H12N5O8P | cytosol | 3.6.1.-, 3.6.1.21 | - | -
Mannose-1-phosphate guanylyltransferase (GDP) | GDP C10H12N5O11P2 + H+ + D-Mannose 1-phosphate → Phosphate + GDP-D-mannose | cytosol | 2.7.7.22 | - | -
GDP-D-mannose dehydratase | GDP-D-mannose → GDP-4-dehydro-6-deoxy-D-mannose + H2O | cytosol | 4.2.1.47 | - | -